Published model iAI549: Nucleotide Metabolism
Organism: an organism that the file does not name
2 reactions and 2 genes.
The model file names no subsystems; reactions are grouped by the subsystem or pathway that their identifiers have in BiGG, VMH, KEGG or MetaCyc, so a group may be only a fragment of its pathway.

- AMP + Inorganic triphosphate <=> ADP + Diphosphate in the cytosol. adenylate kinase Inorganic triphosphate (EC 2.7.4.3), encoded by 111.
- ATP + Ammonium + UTP => ADP + CTP + 2 H + Phosphate in the cytosol. CTP synthase NH3 (EC 6.3.4.2), encoded by 366.

Genes: 111, 366